Fatty acid oxidation in Homo sapiens (part 2 of 3)
Subsystem of blankName (saracardoso/Metabolic_Models), a genome-scale metabolic model of Homo sapiens. It holds 455 reactions and 65 genes.

- FAD + H2O + lauroyl-CoA -> (S)-3-hydroxydodecanoyl-CoA + FADH2 in the mitochondria. Fatty Acid Beta Oxidation (C12->Ohc12), Mitochondrial, encoded by ACADM and ECHS1. PMID 1730577.
- (S)-3-hydroxydodecanoyl-CoA [mitochondria] <-> (S)-3-hydroxydodecanoyl-CoA [cytosol]. Transport of (S)-3-Hydroxydodecanoyl Coenzyme A from Mitochondria into the Cytosol, encoded by DBI. PMID 20511713, 11859412, 16908521, 8001684. MetaNetX MNXR100585.
- FAD + H2O + myristoyl-CoA -> (S)-3-hydroxytetradecanoyl-CoA + FADH2 in the mitochondria. Fatty Acid Beta Oxidation (C14->C14Oh), Mitochondrial, encoded by ACADVL and HADHA. PMID 11427448.
- (S)-3-hydroxytetradecanoyl-CoA [mitochondria] <-> (S)-3-hydroxytetradecanoyl-CoA [cytosol]. Transport of (S)-3-Hydroxytetradecanoyl Coenzyme A from Mitochondria into the Cytosol, encoded by DBI. PMID 20511713, 11859412, 16908521, 8001684. MetaNetX MNXR100743.
- FAD + H2O + palmitoyl-CoA -> FADH2 + 3-Hydroxyhexadecanoyl Coenzyme A in the mitochondria. Fatty Acid Beta Oxidation (C16->C16Oh), Mitochondrial, encoded by ACADVL and HADHA. PMID 9510849, 10657369.
- 3-Hydroxyhexadecanoyl Coenzyme A [mitochondria] <-> 3-Hydroxyhexadecanoyl Coenzyme A [cytosol]. Transport of 3-Hydroxyhexadecanoylcoa from Mitochondria into the Cytosol, encoded by DBI. PMID 20511713, 11859412, 16908521, 8001684. MetaNetX MNXR100586.
- FAD + H2O + stearoyl-CoA -> FADH2 + (S)-3-Hydroxyoctadecanoyl Coenzyme A in the mitochondria. Fatty Acid Beta Oxidation (C18->C18Oh), Mitochondrial, encoded by ACADVL and HADHA. PMID 11751554.
- (S)-3-Hydroxyoctadecanoyl Coenzyme A [mitochondria] <-> (S)-3-Hydroxyoctadecanoyl Coenzyme A [cytosol]. Transport of (S)-3-Hydroxyoctadecanoyl Coenzyme A from Mitochondria into the Cytosol, encoded by DBI. PMID 20511713, 11859412, 16908521, 8001684.
- CoA + dihomo-gamma-linolenoyl-CoA + FAD + H2O + NAD+ -> acetyl-CoA + FADH2 + gamma-linolenoyl-CoA + H+ + NADH in the mitochondria. Beta Oxidation of Fatty Acid (EC 4.2.1.74), encoded by ACADM or ACADS. MetaNetX MNXR99339.
- 5 CoA + gamma-linolenoyl-CoA + 5 H2O + 5 NAD+ + 2 O2 -> 5 acetyl-CoA + 5 H+ + 2 H2O2 + 5 NADH + octanoyl-CoA in the mitochondria. Beta Oxidation of Fatty Acid (EC 4.2.1.74), encoded by ACADM or ACADS. MetaNetX MNXR99326.
- CoA + FAD + gamma-linolenoyl-CoA + H2O + NAD+ -> acetyl-CoA + FADH2 + H+ + NADH + 4,7,10-Hexadecatrienoyl Coenzyme A in the mitochondria. Fatty Acid Beta Oxidation (C18:3->C16:3), Mitochondrial, encoded by ACADVL and HADHA and HADHB. PMID 20195903, 20490924, 17143551.
- FAD + 4,7,10-Hexadecatrienoyl Coenzyme A -> FADH2 + 2,4,7,10-Hexadecatetraenoyl Coenzyme A in the mitochondria. Fatty Acid Beta Oxidation (C16:3->C16:4), Mitochondrial, encoded by ACADVL. PMID 17374501.
- H+ + NADPH + 2,4,7,10-Hexadecatetraenoyl Coenzyme A -> NADP+ + 3,7,10-Hexadecatrienoyl Coenzyme A in the mitochondria. Fatty Acid Beta Oxidation (C16:4->C16:3), Mitochondrial, encoded by DECR1. PMID 7818482.
- 3,7,10-Hexadecatrienoyl Coenzyme A -> 2,7,10-Hexadecatrienoyl Coenzyme A in the mitochondria. Isomerization (C16:3), Mitochondrial, encoded by ECI1. PMID 15351645.
- CoA + H2O + NAD+ + 2,7,10-Hexadecatrienoyl Coenzyme A -> acetyl-CoA + H+ + NADH + 5,8-Tetradecadienoyl Coenzyme A in the mitochondria. Fatty Acid Beta Oxidation (C16:3->C14:2), Mitochondrial, encoded by HADHA and HADHB. PMID 20195903, 20490924, 17143551.
- CoA + FAD + H2O + NAD+ + 5,8-Tetradecadienoyl Coenzyme A -> acetyl-CoA + FADH2 + H+ + NADH + 3,6-Dodecadienoyl Coenzyme A in the mitochondria. Fatty Acid Beta Oxidation (C14:2->C12:2), Mitochondrial, encoded by ACADVL and HADHA and HADHB. PMID 20195903, 20490924, 17143551.
- 3,6-Dodecadienoyl Coenzyme A -> 2,6-Dodecadienoyl Coenzyme A in the mitochondria. Isomerization (C12:2), Mitochondrial, encoded by ECI1. PMID 15351645.
- CoA + H2O + NAD+ + 2,6-Dodecadienoyl Coenzyme A -> 4-cis-decenoyl-CoA + acetyl-CoA + H+ + NADH in the mitochondria. Fatty Acid Beta Oxidation (C12:2->C10:1), Mitochondrial, encoded by ECHS1 and HADH and ACAA2. PMID 20195903, 20490924, 17143551.
- 4-cis-decenoyl-CoA + O2 -> 2-trans-4-cis-decadienoyl-CoA + H2O2 in the mitochondria. Acyl Coenzyme A Oxidase (EC 1.3.3.6), encoded by ACOX1. PMID 11356164, 7775433.
- 2-trans-4-cis-decadienoyl-CoA + H+ + NADPH -> NADP+ + trans-3-decenoyl-CoA in the mitochondria. Reduction (C10:2->C10:1), Mitochondrial, encoded by DECR1. PMID 7818482.
- (8Z,11Z,14Z,17Z)-eicosatetraenoyl-CoA + CoA + FAD + H2O + NAD+ -> (6Z,9Z,12Z,15Z)-octadecatetraenoyl-CoA + acetyl-CoA + FADH2 + H+ + NADH in the mitochondria. Beta Oxidation Fatty Acid (EC 4.2.1.74), encoded by ACADM or ACADS. MetaNetX MNXR99341.
- (6Z,9Z,12Z,15Z)-octadecatetraenoyl-CoA + 5 CoA + FAD + 5 H2O + 5 NAD+ -> 5 acetyl-CoA + FADH2 + 5 H+ + 5 NADH + octanoyl-CoA in the mitochondria. Beta Oxidation of Fatty Acid (EC 4.2.1.74), encoded by ACADM or ACADS. MetaNetX MNXR99330.
- (6Z,9Z,12Z,15Z)-octadecatetraenoyl-CoA + CoA + FAD + H2O + NAD+ -> acetyl-CoA + FADH2 + H+ + NADH + 4,7,10,13-Hexadecatetraenoyl Coenzyme A in the mitochondria. Fatty Acid Beta Oxidation (C18:4->C16:4), Mitochondrial, encoded by ACADVL and HADHA and HADHB. PMID 20195903, 20490924, 17143551.
- FAD + 4,7,10,13-Hexadecatetraenoyl Coenzyme A -> FADH2 + 2,4,7,10,13-Hexadecapentaenoyl Coenzyme A in the mitochondria. Fatty Acid Beta Oxidation (C16:4->C16:5), Mitochondrial, encoded by ACADVL. PMID 17374501.
- H+ + NADPH + 2,4,7,10,13-Hexadecapentaenoyl Coenzyme A -> NADP+ + 3,7,10,13-Hexadecatetraenoyl Coenzyme A in the mitochondria. Fatty Acid Beta Oxidation (C16:5->C16:4), Mitochondrial, encoded by DECR1. PMID 7818482.
- 3,7,10,13-Hexadecatetraenoyl Coenzyme A -> 2,7,10,13-Hexadecatetraenoyl Coenzyme A in the mitochondria. Isomerization (C16:4), Mitochondrial, encoded by ECI1. PMID 15351645.
- CoA + H2O + NAD+ + 2,7,10,13-Hexadecatetraenoyl Coenzyme A -> acetyl-CoA + H+ + NADH + 5,8,11-Tetradecatrienoyl Coenzyme A in the mitochondria. Fatty Acid Beta Oxidation (C16:4->C14:3), Mitochondrial, encoded by HADHA and HADHB. PMID 20195903, 20490924, 17143551.
- (7Z,10Z,13Z,16Z)-docosatetraenoyl-CoA + CoA + FAD + H2O + NAD+ -> acetyl-CoA + arachidonyl-CoA + FADH2 + H+ + NADH in the mitochondria. Beta Oxidation of Long Chain Fatty Acid (EC 4.2.1.74), encoded by ACADM or ACADS. MetaNetX MNXR99349.
- arachidonyl-CoA + 9 CoA + 5 FAD + 9 H2O + 9 NAD+ -> 10 acetyl-CoA + 5 FADH2 + 9 H+ + 9 NADH in the mitochondria. Beta Oxidation of Long Chain Fatty Acid (EC 1.3.99.3), encoded by ACADM or ACADS. PMID 2565344, 3035565. MetaNetX MNXR99340.
- (4Z,7Z,10Z,13Z,16Z)-docosapentaenoyl-CoA + CoA + H2O + NAD+ + O2 -> (5Z,8Z,11Z,14Z,17Z)-eicosapentaenoyl-CoA + acetyl-CoA + H+ + H2O2 + NADH in the mitochondria. Beta Oxidation of Long Chain Fatty Acid (EC 4.2.1.74), encoded by ACADM or ACADS. MetaNetX MNXR99352.
- (5Z,8Z,11Z,14Z,17Z)-eicosapentaenoyl-CoA + CoA + H2O + NAD+ -> (6Z,9Z,12Z,15Z)-octadecatetraenoyl-CoA + acetyl-CoA + H+ + NADH in the mitochondria. Beta Oxidation of Fatty Acid (EC 4.2.1.74), encoded by ACADM or ACADS. MetaNetX MNXR99344.
- (4Z,7Z,10Z,13Z,16Z,19Z)-docosahexaenoyl-CoA + CoA + H2O + NAD+ -> (5Z,8Z,11Z,14Z,17Z)-eicosapentaenoyl-CoA + acetyl-CoA + H+ + NADH in the mitochondria. Beta Oxidation of Long Chain Fatty Acid (EC 4.2.1.74), encoded by ACADM or ACADS. PMID 2565344, 3035565. MetaNetX MNXR99356.
- (15Z)-tetracosenoyl-CoA + 3 CoA + 3 H2O + 3 NAD+ + 3 O2 -> 3 acetyl-CoA + 3 H+ + 3 H2O2 + 3 NADH + oleoyl-CoA in the peroxisome. Beta Oxidation of Long Chain Fatty Acid (EC 4.2.1.74), encoded by (ACAA1 and HSD17B4 and ACOX1) or (ACAA1 and EHHADH and ACOX1). MetaNetX MNXR99361.
- 3-oxo-all-cis-6,9,12,15,18-tetracosapentaenoyl-CoA + CoA + 2 H+ <-> acetyl-CoA + (7Z,10Z,13Z,16Z)-docosatetraenoyl-CoA in the peroxisome. Acetyl Coenzyme A C-Acyltransferase (EC 2.3.1.16), encoded by ACAA1. PMID 11734209.
- CoA + H2O + NAD+ + O2 + (7Z,10Z,13Z,16Z)-docosatetraenoyl-CoA -> acetyl-CoA + arachidonyl-CoA + H+ + H2O2 + NADH in the peroxisome. Beta Oxidation of Long Chain Fatty Acid (EC 4.2.1.74), encoded by (ACAA1 and HSD17B4 and ACOX1) or (ACAA1 and EHHADH and ACOX1). MetaNetX MNXR99350.
- arachidonyl-CoA + L-carnitine -> CoA + arachidonyl-carnitine in the peroxisome. Palmitoyl Coenzyme A:L-Carnitine O-Palmitoyltransferase (EC 2.3.1.21), encoded by CPT1A and CPT2. PMID 1735445, 1988962, 2355017, 6361812, 7892212. MetaNetX MNXR96400.
- (9Z,12Z,15Z,18Z)-tetracosatetraenoyl-CoA + CoA + H2O + NAD+ + O2 -> acetyl-CoA + H+ + H2O2 + NADH + (7Z,10Z,13Z,16Z)-docosatetraenoyl-CoA in the peroxisome. Beta Oxidation of Long Chain Fatty Acid (EC 4.2.1.74), encoded by (ACAA1 and HSD17B4 and ACOX1) or (ACAA1 and EHHADH and ACOX1). MetaNetX MNXR99363.
- (9Z,12Z,15Z,18Z,21Z)-tetracosapentaenoyl-CoA + CoA + H2O + NAD+ + O2 -> acetyl-CoA + H+ + H2O2 + NADH + (7Z,10Z,13Z,16Z,19Z)-docosapentaenoyl-CoA in the peroxisome. Beta Oxidation of Long Chain Fatty Acid (EC 4.2.1.74), encoded by (ACAA1 and HSD17B4 and ACOX1) or (ACAA1 and EHHADH and ACOX1). MetaNetX MNXR99364.
- (6Z,9Z,12Z,15Z,18Z)-tetracosapentaenoyl-CoA + CoA + H2O + NAD+ + O2 -> (4Z,7Z,10Z,13Z,16Z)-docosapentaenoyl-CoA + acetyl-CoA + H+ + H2O2 + NADH in the peroxisome. Beta Oxidation of Long Chain Fatty Acid (EC 4.2.1.74), encoded by (ACAA1 and HSD17B4 and ACOX1) or (ACAA1 and EHHADH and ACOX1). MetaNetX MNXR99365.
- (4Z,7Z,10Z,13Z,16Z)-docosapentaenoyl-CoA + CoA + H2O + NAD+ + O2 -> acetyl-CoA + H+ + H2O2 + NADH + (5Z,8Z,11Z,14Z,17Z)-eicosapentaenoyl-CoA in the peroxisome. Beta Oxidation of Long Chain Fatty Acid (EC 4.2.1.74), encoded by (ACAA1 and HSD17B4 and ACOX1) or (ACAA1 and EHHADH and ACOX1). MetaNetX MNXR99352.
- CoA + H2O + NAD+ + (5Z,8Z,11Z,14Z,17Z)-eicosapentaenoyl-CoA -> acetyl-CoA + H+ + NADH + (6Z,9Z,12Z,15Z)-octadecatetraenoyl-CoA in the peroxisome. Beta Oxidation of Long Chain Fatty Acid (EC 4.2.1.74), encoded by (ACAA1 and EHHADH and ACOX1) or (ACAA1 and HSD17B4 and ACOX1). MetaNetX MNXR99344.
- 5 CoA + 5 H2O + 5 NAD+ + O2 + (6Z,9Z,12Z,15Z)-octadecatetraenoyl-CoA -> 5 acetyl-CoA + 5 H+ + H2O2 + 5 NADH + octanoyl-CoA in the peroxisome. Beta Oxidation of Long Chain Fatty Acid (EC 4.2.1.74), encoded by (ACAA1 and HSD17B4 and ACOX1) or (ACAA1 and EHHADH and ACOX1). MetaNetX MNXR99331.
- CoA + H2O + NAD+ + O2 + octanoyl-CoA -> acetyl-CoA + H+ + H2O2 + hexanoyl-CoA + NADH in the peroxisome. Fatty Acid Beta Oxidation (C8->C6), Peroxisomal, encoded by ACAA1 and EHHADH and HSD17B4 and ACOX1. PMID 11411544.
- CoA + H2O + hexanoyl-CoA + NAD+ + O2 -> acetyl-CoA + butyryl-CoA + H+ + H2O2 + NADH in the peroxisome. Fatty Acid Beta Oxidation (C6->C4), Peroxisomal, encoded by ACAA1 and EHHADH and HSD17B4 and ACOX1. PMID 11356164.
- H2O + hexanoyl-CoA -> CoA + H+ + Hexanoate (N-C6:0) in the peroxisome. Acylcoa Hydrolase, Peroxisome, no gene assigned. Closed in the default model.
- CoA + H2O + NAD+ + O2 + (6Z,9Z,12Z,15Z)-octadecatetraenoyl-CoA -> acetyl-CoA + H+ + H2O2 + NADH + 4,7,10,13-Hexadecatetraenoyl Coenzyme A in the peroxisome. Fatty Acid Beta Oxidation (C18:4->C16:4), Peroxisomal, encoded by ACAA1 and EHHADH and HSD17B4 and ACOX1. PMID 20558530.
- O2 + 4,7,10,13-Hexadecatetraenoyl Coenzyme A -> H2O2 + 2,4,7,10,13-Hexadecapentaenoyl Coenzyme A in the peroxisome. Fatty Acid Beta Oxidation (C16:4->C16:5), Peroxisomal, encoded by ACOX1. PMID 18536048, 17458872.
- H+ + NADPH + 2,4,7,10,13-Hexadecapentaenoyl Coenzyme A -> NADP+ + 3,7,10,13-Hexadecatetraenoyl Coenzyme A in the peroxisome. Fatty Acid Beta Oxidation (C16:5->C16:4), Peroxisomal, encoded by DECR2. PMID 11514237.
- 3,7,10,13-Hexadecatetraenoyl Coenzyme A -> 2,7,10,13-Hexadecatetraenoyl Coenzyme A in the peroxisome. Isomerization (C16:4), Peroxisomal, encoded by EHHADH or ECI2. PMID 1495956, 2303409, 10419495, 3582650.
- CoA + H2O + NAD+ + 2,7,10,13-Hexadecatetraenoyl Coenzyme A -> acetyl-CoA + H+ + NADH + 5,8,11-Tetradecatrienoyl Coenzyme A in the peroxisome. Fatty Acid Beta Oxidation (C16:4->C14:3), Peroxisomal, encoded by ACAA1 and EHHADH and HSD17B4. PMID 7876265, 20558530.
- CoA + H2O + NAD+ + O2 + 5,8,11-Tetradecatrienoyl Coenzyme A -> acetyl-CoA + H+ + H2O2 + NADH + 3,6,9-Dodecatrienoyl Coenzyme A in the peroxisome. Fatty Acid Beta Oxidation (C14:3->C12:3), Peroxisomal, encoded by ACAA1 and EHHADH and HSD17B4 and ACOX1. PMID 20558530.
- 3,6,9-Dodecatrienoyl Coenzyme A -> 2,6,9-Dodecatrienoyl Coenzyme A in the peroxisome. Isomerization (C12:3), Peroxisomal, encoded by EHHADH or ECI2. PMID 1495956, 2303409, 10419495, 3582650.
- CoA + H2O + NAD+ + 2,6,9-Dodecatrienoyl Coenzyme A -> acetyl-CoA + H+ + NADH + 4,7-Decadienoyl Coenzyme A in the peroxisome. Fatty Acid Beta Oxidation (C12:3->C10:2), Peroxisomal, encoded by ACAA1 and EHHADH and HSD17B4. PMID 20558530, 20064629.
- O2 + 4,7-Decadienoyl Coenzyme A -> H2O2 + 2,4,7-Decatrienoyl Coenzyme A in the peroxisome. Fatty Acid Beta Oxidation (C10:2->C10:3), Peroxisomal, encoded by ACOX1. PMID 18536048, 17458872.
- H+ + NADPH + 2,4,7-Decatrienoyl Coenzyme A -> NADP+ + 3,7-Decadienoyl Coenzyme A in the peroxisome. Fatty Acid Beta Oxidation (C10:3->C10:2), Peroxisomal, encoded by DECR2. PMID 11514237.
- 3,7-Decadienoyl Coenzyme A -> 2,7-Decadienoyl Coenzyme A in the peroxisome. Isomerization (C10:2), Peroxisomal, encoded by EHHADH or ECI2. PMID 1495956, 2303409, 10419495, 3582650.
- CoA + H2O + NAD+ + 2,7-Decadienoyl Coenzyme A -> acetyl-CoA + H+ + NADH + 5-Octenoyl Coenzyme A in the peroxisome. Fatty Acid Beta Oxidation (C10:2->C8:1), Peroxisomal, encoded by ACAA1 and EHHADH and HSD17B4. PMID 20558530.
- CoA + H2O + NAD+ + O2 + 5-Octenoyl Coenzyme A -> acetyl-CoA + H+ + H2O2 + NADH + 3-Hexenoyl Coenzyme A in the peroxisome. Fatty Acid Beta Oxidation (C8:1->C6:1), Peroxisomal, encoded by ACAA1 and EHHADH and HSD17B4 and ACOX1. PMID 20558530.
- 3-Hexenoyl Coenzyme A -> (2E)-hexenoyl-CoA in the peroxisome. Isomerization (C6:1), Peroxisomal, encoded by EHHADH or ECI2. PMID 1495956, 2303409, 10419495, 3582650.
- (2E)-hexenoyl-CoA + CoA + H2O + NAD+ -> acetyl-CoA + butyryl-CoA + H+ + NADH in the peroxisome. Fatty Acid Beta Oxidation (C6:1->C4:0), Peroxisomal, encoded by ACAA1 and EHHADH and HSD17B4. PMID 20064629.
- (4Z,7Z,10Z,13Z,16Z)-docosapentaenoyl-CoA + O2 -> H2O2 + 2,4,7,10,13,16-Docosahexenoyl Coenzyme A in the peroxisome. Fatty Acid Beta Oxidation (C22:5->C22:6), Peroxisomal, encoded by ACOX1. PMID 18536048, 17458872.
- H+ + NADPH + 2,4,7,10,13,16-Docosahexenoyl Coenzyme A -> NADP+ + 3,7,10,13,16-Docosapentenoyl Coenzyme A in the peroxisome. Fatty Acid Beta Oxidation (C22:6->C22:5), Peroxisomal, encoded by DECR2. PMID 11514237.
- 3,7,10,13,16-Docosapentenoyl Coenzyme A -> 2,7,10,13,16-Docosapentenoyl Coenzyme A in the peroxisome. Isomerization (C22:5), Peroxisomal, encoded by EHHADH or ECI2. PMID 1495956, 2303409, 10419495, 3582650.
- CoA + H2O + NAD+ + 2,7,10,13,16-Docosapentenoyl Coenzyme A -> acetyl-CoA + H+ + NADH + 5,8,11,14-Eicosatetraenoyl Coenzyme A in the peroxisome. Fatty Acid Beta Oxidation (C22:5->C20:4), Peroxisomal, encoded by ACAA1 and EHHADH and HSD17B4. PMID 20064629.
- O2 + 5,8,11,14-Eicosatetraenoyl Coenzyme A -> H2O2 + 2,5,8,11,14-Eicosapentaenoyl Coenzyme A in the peroxisome. Fatty Acid Beta Oxidation (C20:4->C20:5), Peroxisomal, encoded by ACOX1. PMID 18536048, 17458872.
- CoA + H2O + NAD+ + 2,5,8,11,14-Eicosapentaenoyl Coenzyme A -> acetyl-CoA + H+ + NADH + 3,6,9,12-Octadecatetraenoyl Coenzyme A in the peroxisome. Fatty Acid Beta Oxidation (C20:5->C18:4), Peroxisomal, encoded by ACAA1 and EHHADH and HSD17B4. PMID 20064629.
- 3,6,9,12-Octadecatetraenoyl Coenzyme A -> 2,6,9,12-Octadecatetraenoyl Coenzyme A in the peroxisome. Isomerization (C18:4), Peroxisomal, encoded by EHHADH or ECI2. PMID 1495956, 2303409, 10419495, 3582650.
- CoA + H2O + NAD+ + 2,6,9,12-Octadecatetraenoyl Coenzyme A -> acetyl-CoA + H+ + NADH + 4,7,10-Hexadecatrienoyl Coenzyme A in the peroxisome. Fatty Acid Beta Oxidation (C18:4->C16:3), Peroxisomal, encoded by ACAA1 and EHHADH and HSD17B4. PMID 20064629.
- O2 + 4,7,10-Hexadecatrienoyl Coenzyme A -> H2O2 + 2,4,7,10-Hexadecatetraenoyl Coenzyme A in the peroxisome. Fatty Acid Beta Oxidation (C16:3->C16:4), Peroxisomal, encoded by ACOX1. PMID 18536048, 17458872.
- H+ + NADPH + 2,4,7,10-Hexadecatetraenoyl Coenzyme A -> NADP+ + 3,7,10-Hexadecatrienoyl Coenzyme A in the peroxisome. Fatty Acid Beta Oxidation (C16:4->C16:3), Peroxisomal, encoded by DECR2. PMID 11514237.
- 3,7,10-Hexadecatrienoyl Coenzyme A -> 2,7,10-Hexadecatrienoyl Coenzyme A in the peroxisome. Isomerization (C16:3), Peroxisomal, encoded by EHHADH or ECI2. PMID 1495956, 2303409, 10419495, 3582650.
- CoA + H2O + NAD+ + 2,7,10-Hexadecatrienoyl Coenzyme A -> acetyl-CoA + H+ + NADH + 5,8-Tetradecadienoyl Coenzyme A in the peroxisome. Fatty Acid Beta Oxidation (C16:3->C14:2), Peroxisomal, encoded by ACAA1 and EHHADH and HSD17B4. PMID 20558530.
- CoA + H2O + NAD+ + O2 + 5,8-Tetradecadienoyl Coenzyme A -> acetyl-CoA + H+ + H2O2 + NADH + 3,6-Dodecadienoyl Coenzyme A in the peroxisome. Fatty Acid Beta Oxidation (C14:2->C12:2), Peroxisomal, encoded by ACAA1 and EHHADH and HSD17B4 and ACOX1. PMID 20558530.
- 3,6-Dodecadienoyl Coenzyme A -> 2,6-Dodecadienoyl Coenzyme A in the peroxisome. Isomerization (C12:2), Peroxisomal, encoded by EHHADH or ECI2. PMID 1495956, 2303409, 10419495, 3582650.
- CoA + H2O + NAD+ + 2,6-Dodecadienoyl Coenzyme A -> 4-cis-decenoyl-CoA + acetyl-CoA + H+ + NADH in the peroxisome. Fatty Acid Beta Oxidation (C12:2->C10:1), Peroxisomal, encoded by ACAA1 and EHHADH and HSD17B4. PMID 20558530.
- 4-cis-decenoyl-CoA + FAD -> 2-trans-4-cis-decadienoyl-CoA + FADH2 in the peroxisome. RE1519X (EC 1.3.99.13), encoded by ACOX3 or ACOX1. PMID 10407780, 11356167, 8973539.
- 2-trans-4-cis-decadienoyl-CoA + H+ + NADPH -> NADP+ + trans-3-decenoyl-CoA in the peroxisome. Fatty Acid Beta Oxidation (C10:2->C10:1), Peroxisomal, encoded by DECR2. PMID 11514237. Closed in the default model.
- 4-cis-decenoyl-CoA + O2 -> 2-trans-4-cis-decadienoyl-CoA + H2O2 in the peroxisome. Fatty Acid Beta Oxidation (C10:1->C10:2), Peroxisomal, encoded by ACOX1. PMID 18536048, 17458872.
- (6Z,9Z,12Z,15Z,18Z,21Z)-tetracosahexaenoyl-CoA + CoA + H2O + NAD+ + O2 -> (4Z,7Z,10Z,13Z,16Z,19Z)-docosahexaenoyl-CoA + acetyl-CoA + H+ + H2O2 + NADH in the peroxisome. Beta Oxidation of Long Chain Fatty Acid (EC 4.2.1.74), encoded by (ACAA1 and HSD17B4 and ACOX1) or (ACAA1 and EHHADH and ACOX1). MetaNetX MNXR99366.
- (4Z,7Z,10Z,13Z,16Z,19Z)-docosahexaenoyl-CoA + CoA + H2O + NAD+ -> acetyl-CoA + H+ + NADH + (5Z,8Z,11Z,14Z,17Z)-eicosapentaenoyl-CoA in the peroxisome. Beta Oxidation of Long Chain Fatty Acid (EC 4.2.1.74), encoded by (ACAA1 and HSD17B4 and ACOX1) or (ACAA1 and EHHADH and ACOX1). MetaNetX MNXR99356.
- CoA + H2O + hexacosanoyl-CoA + NAD+ + O2 -> acetyl-CoA + H+ + H2O2 + NADH + tetracosanoyl-CoA in the peroxisome. Beta Oxidation of Long Chain Fatty Acid (EC 4.2.1.74), encoded by (ACAA1 and HSD17B4 and ACOX1) or (ACAA1 and EHHADH and ACOX1). MetaNetX MNXR99367.
- 2 CoA + 2 H2O + 2 NAD+ + 2 O2 + tetracosanoyl-CoA -> 2 acetyl-CoA + eicosanoyl-CoA + 2 H+ + 2 H2O2 + 2 NADH in the peroxisome. Beta Oxidation of Long Chain Fatty Acid (EC 4.2.1.74), encoded by (ACAA1 and HSD17B4 and ACOX1) or (ACAA1 and EHHADH and ACOX1). MetaNetX MNXR99359.
- CoA + eicosanoyl-CoA + H2O + NAD+ + O2 -> acetyl-CoA + H+ + H2O2 + NADH + stearoyl-CoA in the peroxisome. Beta Oxidation of Long Chain Fatty Acid (EC 4.2.1.74), encoded by (ACAA1 and HSD17B4 and ACOX1) or (ACAA1 and EHHADH and ACOX1). MetaNetX MNXR99337.
- CoA + H2O + NAD+ + O2 + stearoyl-CoA -> acetyl-CoA + H+ + H2O2 + NADH + palmitoyl-CoA in the peroxisome. Beta Oxidation of Long Chain Fatty Acid (EC 2.3.1.16), encoded by (ACAA1 and HSD17B4 and ACOX1) or (ACAA1 and EHHADH and ACOX1). MetaNetX MNXR99314.
- 4 CoA + 4 H2O + 4 NAD+ + 4 O2 + palmitoyl-CoA -> 4 acetyl-CoA + 4 H+ + 4 H2O2 + 4 NADH + octanoyl-CoA in the peroxisome. Beta Oxidation of Long Chain Fatty Acid (EC 4.2.1.74), encoded by (ACAA1 and HSD17B4 and ACOX1) or (ACAA1 and EHHADH and ACOX1). MetaNetX MNXR99298.
- L-carnitine + palmitoyl-CoA <-> CoA + L-palmitoylcarnitine in the peroxisome. Palmitoyl Coenzyme A:L-Carnitine O-Palmitoyltransferase (EC 2.3.1.21), encoded by CPT1A and CPT2. PMID 1735445, 1988962, 2355017, 6361812, 7892212. MetaNetX MNXR96384.
- CoA + H2O + NAD+ + O2 + palmitoyl-CoA -> acetyl-CoA + H+ + H2O2 + myristoyl-CoA + NADH in the peroxisome. Fatty Acid Beta Oxidation (C16->C14), Peroxisomal, encoded by ACAA1 and EHHADH and HSD17B4 and ACOX1. PMID 11411544, 7876265. MetaNetX MNXR99296.
- CoA + H2O + myristoyl-CoA + NAD+ + O2 -> acetyl-CoA + H+ + H2O2 + lauroyl-CoA + NADH in the peroxisome. Fatty Acid Beta Oxidation (C14->C12), Peroxisomal, encoded by ACAA1 and EHHADH and HSD17B4 and ACOX1. PMID 11411544. MetaNetX MNXR99283.
- CoA + H2O + lauroyl-CoA + NAD+ + O2 -> acetyl-CoA + decanoyl-CoA + H+ + H2O2 + NADH in the peroxisome. Fatty Acid Beta Oxidation (C12->C10), Peroxisomal, encoded by ACAA1 and EHHADH and HSD17B4 and ACOX1. PMID 11411544. MetaNetX MNXR99274.
- CoA + decanoyl-CoA + H2O + NAD+ + O2 -> acetyl-CoA + H+ + H2O2 + NADH + octanoyl-CoA in the peroxisome. Fatty Acid Beta Oxidation (C10->C8), Peroxisomal, encoded by ACAA1 and EHHADH and HSD17B4 and ACOX1. PMID 11411544. MetaNetX MNXR99263.
- CoA + H2O + NAD+ + O2 + tetracosanoyl-CoA -> acetyl-CoA + docosanoyl-CoA + H+ + H2O2 + NADH in the peroxisome. Fatty Acid Beta Oxidation (C24->C22), Peroxisomal, encoded by ACAA1 and EHHADH and HSD17B4 and ACOX1. PMID 2117919.
- CoA + docosanoyl-CoA + H2O + NAD+ + O2 -> acetyl-CoA + eicosanoyl-CoA + H+ + H2O2 + NADH in the peroxisome. Fatty Acid Beta Oxidation (C22->C20), Peroxisomal, encoded by ACAA1 and EHHADH and HSD17B4 and ACOX1. PMID 11124748.
- heptadecanoylcarnitine [cytosol] <-> heptadecanoylcarnitine [mitochondria]. Heptadecanoate Transport into the Mitochondria (EC 1.1.1.88), encoded by SLC25A20. PMID 14598172. MetaNetX MNXR100687.
- cholesterol + PC-LD pool -> cholesterol-ester pool + 2-lysolecithin pool in the extracellular. Lecithin-Cholesterol Acyltransferase (EC 2.3.1.43), encoded by LCAT. PMID 11435418, 11966470. MetaNetX MNXR101020.
- (6Z,9Z)-octadecadienoylcarnitine [cytosol] <-> (6Z,9Z)-octadecadienoylcarnitine [mitochondria]. Transport into the Mitochondria (Carnitine) (EC 4.4.1.5), encoded by SLC25A20. MetaNetX MNXR101102.
- linoleic-carnitine [cytosol] <-> linoleic-carnitine [mitochondria]. Transport into the Mitochondria (Carnitine), encoded by SLC25A20. MetaNetX MNXR101106.
- gamma-linolenoylcarnitine [cytosol] <-> gamma-linolenoylcarnitine [mitochondria]. Transport into the Mitochondria (Carnitine), encoded by SLC25A20. MetaNetX MNXR101113.
- O-propanoylcarnitine [peroxisome] -> O-propanoylcarnitine [cytosol]. Transport into the Cytosol from Peroxisome (Carnitine), no gene assigned. PMID 7654220. MetaNetX MNXR102418.
- O-propanoylcarnitine [cytosol] <-> O-propanoylcarnitine [mitochondria]. Transport into the Mitochondria from Cytosol (Carnitine), encoded by SLC25A20. PMID 7654220. MetaNetX MNXR102418.
- pentadecanoylcarnitine [cytosol] <-> pentadecanoylcarnitine [mitochondria]. Pentadecanoate Transport into the Mitochondria (EC 4.2.1.17), encoded by SLC25A20. PMID 14598172. MetaNetX MNXR103324.
- (6Z,9Z,12Z,15Z)-octadecatetraenoylcarnitine [cytosol] <-> (6Z,9Z,12Z,15Z)-octadecatetraenoylcarnitine [mitochondria]. Transport into the Mitochondria (Carnitine) (EC 2.4.99.7), encoded by SLC25A20. MetaNetX MNXR104603.
- (9Z,12Z,15Z,18Z,21Z)-tetracosapentaenoylcarnitine [cytosol] <-> (9Z,12Z,15Z,18Z,21Z)-tetracosapentaenoylcarnitine [mitochondria]. Transport into the Mitochondria (Carnitine), encoded by SLC25A20. MetaNetX MNXR104786.
- (6Z,9Z,12Z,15Z,18Z)-tetracosapentaenoylcarnitine [cytosol] <-> (6Z,9Z,12Z,15Z,18Z)-tetracosapentaenoylcarnitine [mitochondria]. Transport into the Mitochondria (Carnitine) (EC 3.6.1.15), encoded by SLC25A20. MetaNetX MNXR104790.
- (9Z,12Z,15Z,18Z)-tetracosatetraenoylcarnitine [cytosol] <-> (9Z,12Z,15Z,18Z)-tetracosatetraenoylcarnitine [mitochondria]. Transport into the Mitochondria (Carnitine), encoded by SLC25A20. MetaNetX MNXR104794.
- (5Z,8Z,11Z,14Z,17Z)-eicosapentaenoylcarnitine [cytosol] <-> (5Z,8Z,11Z,14Z,17Z)-eicosapentaenoylcarnitine [mitochondria]. Transport into the Mitochondria (Carnitine) (EC 1.11.1.7), encoded by SLC25A20. MetaNetX MNXR104904.
- tetradecenoylcarnitine(5) [cytosol] <-> tetradecenoylcarnitine(5) [mitochondria]. Transport into the Mitochondria (Carnitine) (EC 2.7.1.28), encoded by SLC25A20. MetaNetX MNXR104751.
- L-carnitine + linoleoyl-CoA -> CoA + linoleic-carnitine in the peroxisome. Palmitoyl Coenzyme A:L-Carnitine O-Palmitoyltransferase (EC 2.3.1.21), encoded by CPT1A and CPT2. PMID 1735445, 1988962, 2355017, 6361812, 7892212. MetaNetX MNXR101105.
- ATP + CoA + palmitolate -> AMP + PPi + (2E)-hexadecenoyl-CoA in the endoplasmic reticulum. Long-Chain-Fatty-Acid---Coa Ligase (EC 6.2.1.3), encoded by ACSL4 or ACSL3 or ACSBG2 or SLC27A2 or ACSL1 or ACSL6 or ACSL5. PMID 8584017. MetaNetX MNXR105452. Closed in the default model.
- ATP + CoA + palmitolate -> AMP + PPi + (2E)-hexadecenoyl-CoA in the cytosol. Long-Chain-Fatty-Acid---Coa Ligase (EC 6.2.1.3), encoded by ACSL4 or ACSL3 or ACSBG2 or SLC27A2 or ACSL1 or ACSL6 or ACSL5. PMID 8584017. MetaNetX MNXR105452. Closed in the default model.
- ATP + CoA + 8 H+ + stearidonic acid -> AMP + PPi + stearoyl-CoA in the endoplasmic reticulum. Long-Chain-Fatty-Acid---Coa Ligase (EC 6.2.1.3), encoded by ACSL4 or ACSL3 or ACSBG2 or SLC27A2 or ACSL1 or ACSL6 or ACSL5. PMID 8584017.
- ATP + CoA + linolenate -> AMP + gamma-linolenoyl-CoA + PPi in the endoplasmic reticulum. Long-Chain-Fatty-Acid---Coa Ligase (EC 6.2.1.3), encoded by ACSL4 or ACSL3 or ACSBG2 or SLC27A2 or ACSL1 or ACSL6 or ACSL5. PMID 8584017. MetaNetX MNXR105453. Closed in the default model.
- 3-oxooleoyl-CoA + CoA -> acetyl-CoA + palmitoleoyl-CoA in the mitochondria. Long-Chain-Acyl Coenzyme A Dehydrogenase (EC 2.3.1.86), encoded by (HADHB and ACAA2) or (ACAA1 and HADHB).
- FAD + linoleoyl-CoA <-> FADH2 + trans,cis,cis-2,9,12-octadecatrienoyl-CoA in the peroxisome. RE1516X (EC 1.3.99.13), encoded by ACOX3 or ACOX1. PMID 10407780, 11356167, 8973539.
- cis,cis-palmito-7,10-dienoyl-CoA + FAD <-> FADH2 + trans,cis,cis-2,7,10-hexadecatrienoyl-CoA in the peroxisome. RE1517X (EC 1.3.99.13), encoded by ACOX3 or ACOX1. PMID 10407780, 11356167, 8973539.
- cis,cis-myristo-5,8-dienoyl-CoA + FAD <-> FADH2 + trans-2-cis,cis-5,8-tetradecatrienoyl-CoA in the peroxisome. RE1518X (EC 1.3.99.13), encoded by ACOX3 or ACOX1. PMID 10407780, 11356167, 8973539.
- ATP + CoA + palmitolate -> AMP + palmitoleoyl-CoA + PPi in the mitochondria. Long-Chain-Fatty-Acid- Coenzyme A Ligase (EC 6.2.1.3), encoded by ACSL4 or ACSL3 or ACSL1 or ACSL6 or ACSL5. PMID 10479480, 9784915. Closed in the default model.
- FAD + palmitoleoyl-CoA <-> FADH2 + trans,cis-hexadeca-2,9-dienoyl-CoA in the peroxisome. RE2913X (EC 1.3.99.3), encoded by ACOX3 or ACOX1. PMID 1047780, 11135616, 8973539.
- (7Z)-tetradecenoyl-CoA + FAD <-> FADH2 + trans,cis-myristo-2,7-dienoyl-CoA in the peroxisome. RE2914X (EC 1.3.99.3), encoded by ACOX3 or ACOX1. PMID 1047780, 11135616, 8973539.
- cis,cis-myristo-5,8-dienoyl-CoA + O2 -> H2O2 + trans-2-cis,cis-5,8-tetradecatrienoyl-CoA in the mitochondria. Acyl Coenzyme A Oxidase (EC 1.3.3.6), encoded by ACOX1. PMID 10407780, 7775433.
- trans-2-cis,cis-5,8-tetradecatrienoyl-CoA <-> (3E,5Z,8Z)-Tetradecatrienoyl Coenzyme A in the mitochondria. Dodecenoyl Coenzyme A Isomerase (EC 5.3.3.8), encoded by EHHADH or ECI1 or ECI2. PMID 10407780, 7775433.
- (3E,5Z,8Z)-Tetradecatrienoyl Coenzyme A <-> Trans-2-Cis,Cis-4,8-Tetradecatrienoyl Coenzyme A in the mitochondria. RE3000M (EC 2.3.1.16), encoded by ECH1. PMID 10407780, 7775433.
- H+ + NADPH + Trans-2-Cis,Cis-4,8-Tetradecatrienoyl Coenzyme A <-> NADP+ + Trans-3-Cis-8-Tetradecadienoyl Coenzyme A in the mitochondria. 2,4-Dienoyl Coenzyme A Reductase (NADPH) (EC 1.3.1.34), encoded by DECR1. PMID 10407780, 7775433.
- Trans-2-Cis-8-Tetradecadienoyl Coenzyme A <-> Trans-3-Cis-8-Tetradecadienoyl Coenzyme A in the mitochondria. Dodecenoyl Coenzyme A Isomerase (EC 5.3.3.8), encoded by EHHADH or ECI1 or ECI2. PMID 10407780, 7775433.
- H2O + Trans-2-Cis-8-Tetradecadienoyl Coenzyme A <-> (3S)-3-Hydroxy-Cis-8-Tetradecenoyl Coenzyme A in the mitochondria. Enoyl Coenzyme A Hydratase (EC 4.2.1.17), encoded by HADHA or EHHADH or ECHS1 or HADHB. PMID 10407780, 7775433.
- NAD+ + (3S)-3-Hydroxy-Cis-8-Tetradecenoyl Coenzyme A <-> H+ + NADH + 3-Oxo-Cis-8-Tetradecenoyl Coenzyme A in the mitochondria. 3-Hydroxyacyl Coenzyme A Dehydrogenase (EC 1.1.1.35), encoded by HSD17B10 or EHHADH or HSD17B4 or HADH. PMID 10407780, 7775433.
- ATP + CoA + phytanic acid <-> AMP + PPi + 3(S)-Phytanoyl Coenzyme A in the peroxisome. Phytanate- Coenzyme A Ligase (EC 6.2.1.24), encoded by SLC27A2. PMID 11356164.
- AKG + O2 + 3(S)-Phytanoyl Coenzyme A -> CO2 + succinate + 3(S)-2-Hydroxyphytanoyl Coenzyme A in the peroxisome. Phytanoyl Coenzyme A Dioxygenase (EC 1.14.11.18), encoded by PHYH. PMID 8954107.
- 3(S)-2-Hydroxyphytanoyl Coenzyme A <-> 2(S)-pristanal + formyl-CoA in the peroxisome. RE3072X (EC 1.2.1.3), encoded by HACL1. PMID 10468558.
- 2(S)-pristanal + H2O + NAD+ <-> 2 H+ + NADH + pristanic acid in the peroxisome. Long-Chain-Aldehyde Dehydrogenase (EC 1.2.1.48), no gene assigned. PMID 11356164, 9662422. MetaNetX MNXR95747.
- ATP + CoA + pristanic acid -> (2S)-pristanoyl-CoA + AMP + PPi in the peroxisome. Long-Chain-Fatty-Acid- Coenzyme A Ligase (EC 6.2.1.3), encoded by ACSL4 or ACSL3 or SLC27A2 or ACSL1 or ACSL6 or ACSL5. PMID 11060359, 11356164. Closed in the default model.
- ATP + CoA + pristanic acid -> AMP + PPi + Pristanoyl Coenzyme A in the peroxisome. Fatty Acid Activation (C15), Peroxisomal, encoded by SLC27A2. PMID 11591435, 10198260. MetaNetX MNXR99180.
- 3 CoA + 3 H2O + 3 NAD+ + 2 O2 + Pristanoyl Coenzyme A -> acetyl-CoA + 5 H+ + 2 H2O2 + 3 NADH + 2 propanoyl-CoA + 4,8-Dimethylnonanoyl Coenzyme A in the peroxisome. Peroxisomal Lumped Long Chain Fatty Acid Oxidation (EC 3.1.4.17), encoded by ACAA1 and ACOX3 and EHHADH and HSD17B4. PMID 11591435, 12814641, 15599942, 1679347, 7487879, 8188243. MetaNetX MNXR102497.
- L-carnitine + 4,8-Dimethylnonanoyl Coenzyme A <-> CoA + 4,8-dimethylnonanoylcarnitine in the peroxisome. Carnitine Dimethyl Nonanoyl Transferase, Revsible, Peroxisomal (EC 2.3.1.7), encoded by CROT or CRAT. PMID 15464416, 7829107. MetaNetX MNXR96377.
- H2O + Pristanoyl Coenzyme A -> CoA + H+ + pristanic acid in the peroxisome. Peroxisomal Acyl Coenzyme A Thioesterase, encoded by ACOT2. PMID 10944470. MetaNetX MNXR103327. Closed in the default model.
- CoA + H2O + NAD+ + O2 + Pristanoyl Coenzyme A -> 4,8,12-trimethyltridecanoyl-CoA + H+ + H2O2 + NADH + propanoyl-CoA in the peroxisome. Fatty Acid Beta Oxidation (C15Br->C13Br), Peroxisomal, encoded by ACAA1 and ACOX3 and EHHADH and HSD17B4. PMID 11591435.
- 4,8,12-trimethyltridecanoyl-CoA + CoA + H2O + NAD+ + O2 -> acetyl-CoA + H+ + H2O2 + NADH + 2,6,10-Trimethyl Undecanoyl Coenzyme A in the peroxisome. Fatty Acid Beta Oxidation (C13Br->C11Br), Peroxisomal, encoded by ACAA1 and ACOX3 and EHHADH and HSD17B4. PMID 11591435.
- CoA + H2O + NAD+ + O2 + 2,6,10-Trimethyl Undecanoyl Coenzyme A -> H+ + H2O2 + NADH + propanoyl-CoA + 4,8-Dimethylnonanoyl Coenzyme A in the peroxisome. Fatty Acid Beta Oxidation (C11Br->C9Br), Peroxisomal, encoded by ACAA1 and ACOX3 and EHHADH and HSD17B4. PMID 11591435.
- (6Z,9Z,12Z,15Z)-octadecatetraenoyl-CoA + H+ + malonyl-CoA -> CO2 + CoA + 3-keto-eicosa-8,11,14,17-all-cis-tetraenoyl-CoA in the endoplasmic reticulum. RE3110R (EC 3.3.2.9), encoded by ELOVL5 or ELOVL1 or ELOVL6 or ELOVL2. PMID 10970790.
- H+ + NADPH + 3-keto-eicosa-8,11,14,17-all-cis-tetraenoyl-CoA <-> NADP+ + 3(S)-hydroxy-all-cis-8,11,14,17-eicosatetraenoyl-CoA in the endoplasmic reticulum. RE3112R (EC 3.1.3.59), encoded by ELOVL1. PMID 10970790.
- 3(S)-hydroxy-all-cis-8,11,14,17-eicosatetraenoyl-CoA <-> H2O + eicosa-(2E,8Z,11Z,14Z,17Z)-pentaenoyl-CoA in the endoplasmic reticulum. RE3113R, encoded by ELOVL1. PMID 10970790.
- H+ + NADPH + eicosa-(2E,8Z,11Z,14Z,17Z)-pentaenoyl-CoA <-> (8Z,11Z,14Z,17Z)-eicosatetraenoyl-CoA + NADP+ in the endoplasmic reticulum. RE3106R, encoded by ELOVL1. PMID 10970790.
- (8Z,11Z,14Z,17Z)-eicosatetraenoyl-CoA + H+ + malonyl-CoA -> CO2 + CoA + 3-oxo-docosa-10,13,16,19-all-cis-tetraenoyl-CoA in the endoplasmic reticulum. RE3170R, encoded by ELOVL5 or ELOVL1 or ELOVL6 or ELOVL2. PMID 10970790.
- H+ + NADPH + 3-oxo-docosa-10,13,16,19-all-cis-tetraenoyl-CoA <-> NADP+ + 3(S)-hydroxy-docosa-10,13,16,19-all-cis-tetraenoyl-CoA in the endoplasmic reticulum. RE3171R (EC 6.2.1.3), encoded by ELOVL1. PMID 10970790.
- 3(S)-hydroxy-docosa-10,13,16,19-all-cis-tetraenoyl-CoA <-> H2O + trans,cis,cis,cis,cis-2,10,13,16,19-docosapentaenoyl-CoA in the endoplasmic reticulum. RE3172R, encoded by ELOVL1. PMID 10970790.
- H+ + NADPH + trans,cis,cis,cis,cis-2,10,13,16,19-docosapentaenoyl-CoA <-> 10,13,16,19-docosatetraenoyl-CoA + NADP+ in the endoplasmic reticulum. RE3169R (EC 1.1.1.35), encoded by ELOVL1. PMID 10970790.
- 10,13,16,19-docosatetraenoyl-CoA + H+ + malonyl-CoA -> CO2 + CoA + 3-oxo-tetracosa-12,15,18,21-all-cis-tetraenoyl-CoA in the endoplasmic reticulum. RE3174R, encoded by ELOVL5 or ELOVL1 or ELOVL6 or ELOVL2. PMID 10970790.
- H+ + NADPH + 3-oxo-tetracosa-12,15,18,21-all-cis-tetraenoyl-CoA <-> NADP+ + 3(S)-hydroxy-tetracosa-12,15,18,21-all-cis-tetraenoyl-CoA in the endoplasmic reticulum. RE3175R, encoded by ELOVL1. PMID 10970790.